blankName (saracardoso/Metabolic_Models): Heme degradation
Organism: Homo sapiens
3 reactions and 3 genes.

1. Heme Oxygenase 1, EC 1.14.99.3
   5 H+ + heme + 3 NADPH + 3 O2 -> biliverdin + CO + Fe2+ + 3 H2O + 3 NADP+  (cytosol)
   Genes: HMOX1 or HMOX2
   Evidence: PMID 16356137
   MetaNetX MNXR100681

2. Bilirubin Di-Glucuronide Production
   bilirubin-monoglucuronoside + UDP-glucuronate -> bilirubin-bisglucuronoside + UDP  (endoplasmic reticulum)
   Genes: UGT1A8
   Evidence: PMID 6806320, 19880533 Closed in the default model.

3. UDP-Glucuronosyltransferase 1-10 Precursor, Cytosol
   bilirubin + UDP-glucuronate -> bilirubin-monoglucuronoside + UDP  (cytosol)
   Evidence: PMID 21749716 Closed in the default model.